AGORA2 Acinetobacter baumannii NIPH 67: Inositol phosphate metabolism
Organism: Acinetobacter baumannii NIPH 67
3 reactions and 1 gene.

1. Myo-Inositol 1-Phosphatase, EC 3.1.3.25
   Water + 1D-myo-inositol 1-phosphate(2-) => myo-inositol + hydrogenphosphate  (cytosol)
   Genes: F917_RS06170

2. Myo-Inositol 3-Phosphatase, EC 3.1.3.25
   Water + 1D-myo-inositol 3-phosphate(2-) => myo-inositol + hydrogenphosphate  (cytosol)
   Genes: F917_RS06170

3. Myo-Inositol 4-Phosphatase, EC 3.1.3.25
   Water + 1D-myo-inositol 4-phosphate(2-) => myo-inositol + hydrogenphosphate  (cytosol)
   Genes: F917_RS06170